AGORA2 Bacillus cereus Rock3 42: Butanoate metabolism
Organism: Bacillus cereus Rock3 42
13 reactions and 23 genes.

- Acetoacetyl-CoA + Acetate ⇌ Acetoacetate + Acetyl-CoA in the cytosol. Acetyl-CoA:acetoacetyl-CoA transferase, reversible (EC 2.8.3.8), encoded by BCERE0021_RS10845 and BCERE0021_RS10850. MetaNetX MNXR340.
- (R)-3-hydroxybutyrate + NAD+ ⇌ Acetoacetate + H+ + NADH in the cytosol. (R)-3-Hydroxybutanoate:NAD+ oxidoreductase (EC 1.1.1.30), encoded by BCERE0021_RS19320 or WP_000258439.1. MetaNetX MNXR943.
- (R)-Acetoin + CoA + NAD+ ⇌ Acetaldehyde + Acetyl-CoA + H+ + NADH in the cytosol. acetoin dehydrogenase complex (EC 2.3.1.190), encoded by BCERE0021_RS13100 and BCERE0021_RS13095 and BCERE0021_RS13105 and unknown gene. MetaNetX MNXR9077.
- Acetate + Butanoyl-CoA ⇌ Acetyl-CoA + Butyrate in the cytosol. Acetyl-CoA:butyrate-CoA transferase, reversible (EC 2.8.3.8), encoded by BCERE0021_RS10845 and BCERE0021_RS10850. MetaNetX MNXR980.
- ATP + Butyrate ⇌ ADP + Butanoyl phosphate in the cytosol. Butyrate kinase, reversible (EC 2.7.2.7), encoded by BCERE0021_RS19895 or WP_000115773.1. MetaNetX MNXR6040.
- (S)-2-Acetolactate + H+ → (R)-Acetoin + CO2 in the cytosol. acetolactate decarboxylase (EC 4.1.1.5), encoded by BCERE0021_RS27020 or WP_000215042.1. MetaNetX MNXR79588.
- R R 2 3 Butanediol + NAD+ ⇌ (R)-Acetoin + H+ + NADH in the cytosol. R R butanediol dehydrogenase (EC 1.1.1.4), encoded by BCERE0021_RS02970. MetaNetX MNXR79587.
- Hydroxymethylglutaryl-CoA → Acetoacetate + Acetyl-CoA in the cytosol. Hydroxymethylglutaryl-CoA lyase (EC 4.1.3.4), encoded by BCERE0021_RS12035 or WP_000775427.1. MetaNetX MNXR2984.
- Acetoacetyl-CoA + H+ + NADPH → (S)-3-hydroxybutanoyl-CoA(4-) + NADP+ in the cytosol. acetoacetyl-CoA reductase reversible, encoded by (BCERE0021_RS26130 or WP_000538849.1) or (WP_000538849.1 or BCERE0021_RS26130).
- (S,S)-2,3-Butanediol + NAD+ ⇌ (S)-Acetoin + H+ + NADH in the cytosol. (S,S)-Butane-2,3-diol:NAD+ oxidoreductase (EC 1.1.1.76), encoded by BCERE0021_RS02970. MetaNetX MNXR7182.
- H2O + NAD+ + Succinic semialdehyde ⇌ 2 H+ + NADH + Succinate in the cytosol. succinate-semialdehyde dehydrogenase (NAD), reversible (EC 1.2.1.16, 1.2.1.24), encoded by WP_000218122.1. MetaNetX MNXR4909.
- crotonoyl-CoA(4-) + H+ + NADH ⇌ Butanoyl-CoA + NAD+ in the cytosol. acyl-CoA dehydrogenase (butanoyl-CoA) (EC 1.3.8.1), encoded by BCERE0021_RS26140 or BCERE0021_RS11320 or BCERE0021_RS14625 or BCERE0021_RS26135 or BCERE0021_RS24265. MetaNetX MNXR410.
- Butanoyl-CoA + FAD → crotonoyl-CoA(4-) + FADH2 in the cytosol. acyl-CoA dehydrogenase (butanoyl-CoA), encoded by BCERE0021_RS12020.